# De Novo Triacylglycerol Biosynthesis TG(18:2(9Z,12Z)/20:5(5Z,8Z,11Z,14Z,17Z)/22:1(13Z)) (SMP0090829, PW091849)

Organism: Rattus norvegicus
Category: Metabolic

## Reactions and transport
1. NADH + Dihydroxyacetone phosphate + Hydrogen Ion => NAD + Glycerol 3-phosphate; catalyst: Glycerol-3-phosphate dehydrogenase [NAD(+)], cytoplasmic (Gpd1l)
2. Linoleoyl-CoA + Glycerol 3-phosphate => Coenzyme A + LPA(18:2(9Z,12Z)/0:0); catalyst: Glycerol-3-phosphate acyltransferase 2, mitochondrial (Gpat2)
3. Transport: LPA(18:2(9Z,12Z)/0:0) [Mitochondrial Outer Membrane] => LPA(18:2(9Z,12Z)/0:0) [Endoplasmic Reticulum Membrane]
4. Eicosapentaenoyl-CoA + LPA(18:2(9Z,12Z)/0:0) => Coenzyme A + PA(18:2(9Z,12Z)/20:5(5Z,8Z,11Z,14Z,17Z)); catalyst: 1-acylglycerol-3-phosphate O-acyltransferase 1
5. Water + PA(18:2(9Z,12Z)/20:5(5Z,8Z,11Z,14Z,17Z)) => DG(18:2(9Z,12Z)/20:5(5Z,8Z,11Z,14Z,17Z)/0:0) + Phosphate; catalyst: Lipin 2
6. DG(18:2(9Z,12Z)/20:5(5Z,8Z,11Z,14Z,17Z)/0:0) + Erucoyl-CoA => Coenzyme A + TG(18:2(9Z,12Z)/20:5(5Z,8Z,11Z,14Z,17Z)/22:1(13Z)); catalyst: Diacylglycerol O-acyltransferase (Dgat1)

## Linked pathways
Glycolysis via Dihydroxyacetone phosphate

## Proteins
Glycerol-3-phosphate dehydrogenase [NAD(+)] (Gpd1l, D3ZAP9); Glycerol-3-phosphate acyltransferase 2, mitochondrial (Gpat2, D3ZI76); 1-acylglycerol-3-phosphate O-acyltransferase 1; Lipin 2; Diacylglycerol O-acyltransferase 1 (Dgat1, Q9ERM3)

## Metabolites
Coenzyme A; DG(18:2(9Z,12Z)/20:5(5Z,8Z,11Z,14Z,17Z)/0:0); Dihydroxyacetone phosphate; Eicosapentaenoyl-CoA; Erucoyl-CoA; Glycerol 3-phosphate; Hydrogen Ion; LPA(18:2(9Z,12Z)/0:0); Linoleoyl-CoA; NAD; NADH; PA(18:2(9Z,12Z)/20:5(5Z,8Z,11Z,14Z,17Z)); Phosphate; TG(18:2(9Z,12Z)/20:5(5Z,8Z,11Z,14Z,17Z)/22:1(13Z)); Water

## Description
A triglyceride (TG, triacylglycerol, TAG, or triacylglyceride) is an ester derived from glycerol and three fatty acids. Triglycerides are the main constituents of body fat in humans and other animals, as well as vegetable fat. They are also present in the blood to enable the bidirectional transference of adipose fat and blood glucose from the liver, and are a major component of human skin oils (Wikipedia). De novo biosynthesis of triglycerides is also known as the phosphatidic acid pathway, and it is mainly associated with the liver and adipose tissue. All membrane-localized enzymes are coloured dark green in the image. First, dihydroxyacetone phosphate (or glycerone phosphate) from glycolysis is used by the cytosolic enzyme glycerol-3-phosphate dehydrogenase [NAD(+)] to synthesize sn-glycerol 3-phosphate. Second, the mitochondrial outer membrane enzyme glycerol-3-phosphate acyltransferase esterifies an acyl-group to the sn-1 position of sn-glycerol 3-phosphate to form 1-acyl-sn-glycerol 3-phosphate (lysophosphatidic acid or LPA). The next three steps are localized to the endoplasmic reticulum membrane. The enzyme 1-acyl-sn-glycerol-3-phosphate acyltransferase converts LPA into phosphatidic acid (1,2-diacyl-sn-glycerol 3-phosphate) by esterifying an acyl-group to the sn-2 position of the glycerol backbone. Next, magnesium-dependent phosphatidate phosphatase catalyzes the conversion of phosphatidic acid into diacylglycerol. Last, the enzyme diacylglycerol O-acyltransferase synthesizes triacylglycerol from diacylglycerol and a fatty acyl-CoA.